EMBL GEMs Agrobacterium rhizogenes OK036: Xylan Metabolism
Organism: Agrobacterium rhizogenes OK036
4 reactions and 1 gene.
The model file names no subsystems; reactions are grouped by the subsystem or pathway that their identifiers have in BiGG, VMH, KEGG or MetaCyc, so a group may be only a fragment of its pathway.

1. Alpha-glucuronidase, de-branching xylan
   H2O + Xylan (4 backbone units, 1 glcur side chain) <=> D-Glucuronate + Xylotetraose  (cytosol)

2. Exo-xylosidase
   3 H2O + Xylotetraose <=> 4 D-Xylose  (cytosol)
   Genes: WP_034482567.1

3. Exo-xylosidase
   2 H2O + Xylotriose <=> 3 D-Xylose  (cytosol)
   Genes: WP_034482567.1

4. Exo-xylosidase
   H2O + Xylobiose <=> 2 D-Xylose  (cytosol)
   Genes: WP_034482567.1